Pyruvate metabolism in an organism or community that the file does not name
Subsystem of Model Exported from COBRA Toolbox (turnbaughlab/2022_Elenta_metabolicReconstructions), a genome-scale metabolic model of an organism or community that the file does not name. It holds 17 reactions and 46 genes.

1. aldehyde dehydrogenase (aminoacetaldehyde, nad[c]) (AACGLYDH)
   Aminoacetaldehyde + Water + Nicotinamide adenine dinucleotide <=> Glycine + 2 proton + Nicotinamide adenine dinucleotide - reduced  (cytoplasm)
   Genes: Eggerthella_lenta_ATCC25559.CDS.1935 or Eggerthella_lenta_ATCC25559.CDS.1935_CDS

2. Acetyl-CoA:carbon-dioxide ligase (ADP-forming) (ACCOACL)
   Acetyl-CoA + Carboxybiotin-carboxyl-carrier protein => Holocarboxylase (biotin covalent bound to Lys residue of apoC) + Malonyl-CoA  (cytoplasm)
   Genes: (Eggerthella_lenta_ATCC25559.CDS.1659_CDS or Eggerthella_lenta_ATCC25559.CDS.1659) and unknown gene

3. (R)-Acetoin racemase (ACTNR)
   (R)-Acetoin <=> (S)-Acetoin  (cytoplasm)
   Genes: Eggerthella_lenta_ATCC25559.CDS.387 or Eggerthella_lenta_ATCC25559.CDS.387_CDS

4. alcohol dehydrogenase (glycerol) (ALCD19), EC 1.1.1.21, 1.1.1.72
   D-Glyceraldehyde + proton + Nicotinamide adenine dinucleotide - reduced <=> Glycerol + Nicotinamide adenine dinucleotide  (cytoplasm)
   Genes: Eggerthella_lenta_ATCC25559.CDS.1934 or Eggerthella_lenta_ATCC25559.CDS.1934_CDS

5. alcohol dehydrogenase (butanol) (ALCD4), EC 1.1.1, 1.1.1.-
   butanol + Nicotinamide adenine dinucleotide <=> Butanal + proton + Nicotinamide adenine dinucleotide - reduced  (cytoplasm)
   Genes: (Eggerthella_lenta_ATCC25559.CDS.3387_CDS or Eggerthella_lenta_ATCC25559.CDS.3387) and unknown gene

6. Lactaldehyde Dehydrogenase (LCADi), EC 1.2.1.22
   Water + (S)-lactaldehyde + Nicotinamide adenine dinucleotide => 2 proton + L-lactate + Nicotinamide adenine dinucleotide - reduced  (cytoplasm)
   Genes: Eggerthella_lenta_ATCC25559.CDS.2450 or Eggerthella_lenta_ATCC25559.CDS.2450_CDS

7. L-Lactate dehydrogenase (ubiquinone) (L_LACD2), EC 1.1.2.3
   L-lactate + Ubiquinone-8 => pyruvate + Ubiquinol-8  (cytoplasm)
   Genes: Eggerthella_lenta_ATCC25559.CDS.2968_CDS or Eggerthella_lenta_ATCC25559.CDS.2968

8. L-Lactate dehydrogenase, reversible (L_LACDr)
   2 Ferricytochrome c + L-lactate <=> 2 Ferrocytochrome C + 2 proton + pyruvate  (cytoplasm)
   Genes: Eggerthella_lenta_ATCC25559.CDS.2968_CDS or Eggerthella_lenta_ATCC25559.CDS.2968

9. Pyruvate-flavodoxin oxidoreductase (EC 1.2.7.-) (POR4)
   Acetyl-CoA + carbon dioxide + Reduced ferredoxin <=> Coenzyme A + Oxidized ferredoxin + proton + pyruvate  (cytoplasm)
   Genes: Eggerthella_lenta_ATCC25559.CDS.979_CDS or Eggerthella_lenta_ATCC25559.CDS.979 or Eggerthella_lenta_ATCC25559.CDS.981_CDS or Eggerthella_lenta_ATCC25559.CDS.981 or Eggerthella_lenta_ATCC25559.CDS.980_CDS or Eggerthella_lenta_ATCC25559.CDS.980 or Eggerthella_lenta_ATCC25559.CDS.1408_CDS or Eggerthella_lenta_ATCC25559.CDS.1408

10. L-Lactate dehydrogenase (menaquinone) (L_LACD3), EC 1.1.2.3
   L-lactate + Menaquinone 8 => Menaquinol 8 + pyruvate  (cytoplasm)
   Genes: Eggerthella_lenta_ATCC25559.CDS.2968 or Eggerthella_lenta_ATCC25559.CDS.2968_CDS

11. phosphoenolpyruvate carboxylase, reversible (PPCr)
   proton + Oxaloacetate + hydrogenphosphate <=> carbon dioxide + Water + Phosphoenolpyruvate  (cytoplasm)
   Genes: Eggerthella_lenta_ATCC25559.CDS.3291 or Eggerthella_lenta_ATCC25559.CDS.3291_CDS

12. phosphotransacetylase (PTAr), EC 2.3.1.8
   Acetyl-CoA + hydrogenphosphate <=> Acetyl phosphate + Coenzyme A  (cytoplasm)
   Genes: Eggerthella_lenta_ATCC25559.CDS.75_CDS or Eggerthella_lenta_ATCC25559.CDS.75

13. acetate kinase (ACKr), EC 2.7.2.1, 2.7.2.15
   acetate + ATP <=> Acetyl phosphate + ADP  (cytoplasm)
   Genes: Eggerthella_lenta_ATCC25559.CDS.74_CDS or Eggerthella_lenta_ATCC25559.CDS.74

14. acylphosphatase (2) (ACYP_2), EC 3.6.1.7
   Acetyl phosphate + Water => acetate + proton + hydrogenphosphate  (cytoplasm)
   Genes: Eggerthella_lenta_ATCC25559.CDS.3265_CDS or Eggerthella_lenta_ATCC25559.CDS.3265

15. Pyrophosphate:acetate phosphotransferase (PPIACPT)
   acetate + Diphosphate => Acetyl phosphate + hydrogenphosphate  (cytoplasm)
   Genes: Eggerthella_lenta_ATCC25559.CDS.3405 or Eggerthella_lenta_ATCC25559.CDS.3405_CDS or Eggerthella_lenta_ATCC25559.CDS.2727_CDS or Eggerthella_lenta_ATCC25559.CDS.3116_CDS or Eggerthella_lenta_ATCC25559.CDS.3385 or Eggerthella_lenta_ATCC25559.CDS.3389_CDS or Eggerthella_lenta_ATCC25559.CDS.3116 or Eggerthella_lenta_ATCC25559.CDS.2727 or Eggerthella_lenta_ATCC25559.CDS.2359_CDS or Eggerthella_lenta_ATCC25559.CDS.3389 or Eggerthella_lenta_ATCC25559.CDS.3385_CDS or Eggerthella_lenta_ATCC25559.CDS.2359

16. Hydroxyacylglutathione Hydrolase (GLYOX), EC 3.1.2.6
   Water + (R)-S-lactoylglutathionate(1-) => Reduced glutathione + proton + D-lactate  (cytoplasm)
   Genes: Eggerthella_lenta_ATCC25559.CDS.1059_CDS or Eggerthella_lenta_ATCC25559.CDS.1059

17. Lactoylglutathione Lyase (LGTHL), EC 4.4.1.5
   Reduced glutathione + methylglyoxal => (R)-S-lactoylglutathionate(1-)  (cytoplasm)
   Genes: Eggerthella_lenta_ATCC25559.CDS.2589_CDS or Eggerthella_lenta_ATCC25559.CDS.2589